Gut microbiome atlas model msp_0055: Fatty Acid Degradation
Organism: Firmicutes bacterium CAG:65 / [Clostridium] sp. 2789STDY5608883 (metagenomic species pangenome msp_0055)
10 reactions.
The model file names no subsystems; reactions are grouped by the subsystem or pathway that their identifiers have in BiGG, VMH, KEGG or MetaCyc, so a group may be only a fragment of its pathway.

1. Acetyl-CoA:acetyl-CoA C-acetyltransferase, EC 2.3.1.16, 2.3.1.9
   CoA + Acetoacetyl-CoA → 2 Acetyl-CoA  (cytosol)

2. Palmitoyl-CoA:oxygen 2-oxidoreductase, EC 1.3.3.6, 1.3.99.3, 1.3.99.13, 1.3.99.-
   FADH2 + (2E)-Hexadecenoyl-CoA → FAD + Palmitoyl-CoA  (cytosol)

3. (S)-3-Hydroxybutanoyl-CoA hydro-lyase, EC 4.2.1.17
   (S)-3-Hydroxybutyryl-CoA ⇌ H2O + Crotonyl-CoA  (cytosol)

4. Butanoyl-CoA:oxygen 2-oxidoreductase, EC 1.3.3.6, 1.3.99.2, 1.3.99.3, 1.3.99.-
   Crotonyl-CoA + FADH2 → FAD + Butyryl-CoA  (cytosol)

5. Octanoyl-CoA:oxygen 2-oxidoreductase, EC 1.3.3.6, 1.3.99.3, 1.3.99.13, 1.3.99.-
   FADH2 + (2E)-Octenoyl-CoA → FAD + Octanoyl-CoA  (cytosol)

6. Lauroyl-CoA:(acceptor) 2,3-oxidoreductase, EC 1.3.3.6, 1.3.99.3, 1.3.99.13, 1.3.99.-
   FADH2 + (2E)-Dodecenoyl-CoA → FAD + Lauroyl-CoA  (cytosol)

7. Tetradecanoyl-CoA:(acceptor) 2,3-oxidoreductase, EC 1.3.3.6, 1.3.99.3, 1.3.99.13, 1.3.99.-
   FADH2 + (2E)-Tetradecenoyl-CoA → FAD + Myristoyl-CoA  (cytosol)

8. Hexanoyl-CoA:(acceptor) 2,3-oxidoreductase, EC 1.3.3.6, 1.3.99.2, 1.3.99.3, 1.3.99.13, 1.3.99.-
   FADH2 + (2E)-Hexenoyl-CoA → FAD + Hexanoyl-CoA  (cytosol)

9. Decanoyl-CoA:(acceptor) 2,3-oxidoreductase, EC 1.3.3.6, 1.3.99.3, 1.3.99.13, 1.3.99.-
   FADH2 + (2E)-Decenoyl-CoA → FAD + Decanoyl-CoA  (cytosol)

10. Rubredoxin:NAD+ oxidoreductase, EC 1.18.1.1, 1.18.1.4
   NAD + Reduced rubredoxin ⇌ NADH + H+ + Oxidized rubredoxin  (cytosol)